ATLASmodel_new (apachecolab/GEM-Generation-Pipeline): Reactions with no subsystem (part 110 of 453)
Organism: an organism or community that the file does not name
133845 reactions.

24281. R28025
   CoA|CoenzymeA|CoA-SH| + 5'-Acylphosphoinosine <=> Acyl-CoA|Acylcoenzyme A| + IMP

24282. R28597
   Glutathione + 5'-Acylphosphoinosine <=> IMP + S-Acylglutathione

24283. R28905
   sn-Glycerol 3-phosphate + 5'-Acylphosphoinosine <=> IMP + 1-Acyl-sn-glycerol 3-phosphate

24284. R28906
   sn-Glycerol 3-phosphate + 5'-Acylphosphoinosine <=> IMP + 2-Acyl-sn-glycerol 3-phosphate

24285. R29019
   Glycerone phosphate + 5'-Acylphosphoinosine <=> IMP + Acylglycerone phosphate

24286. R29360
   Glycerol + 5'-Acylphosphoinosine <=> IMP + 2-Acylglycerol

24287. R29556
   Methanol + 5'-Acylphosphoinosine <=> IMP + Fatty acid methyl ester

24288. R30130
   Diacylglycerol + 5'-Acylphosphoinosine <=> IMP + Triacylglycerol

24289. R30372
   Cholesterol + 5'-Acylphosphoinosine <=> IMP + Cholesterol ester

24290. R30442
   Primary alcohol + 5'-Acylphosphoinosine <=> IMP + Long-chain ester

24291. R31611
   L-Carnitine + 5'-Acylphosphoinosine <=> IMP + O-Acylcarnitine

24292. R31657
   L-Carnitine + 5'-Butyrylphosphoinosine <=> IMP + O-Butanoylcarnitine

24293. R31903
   Sterol + 5'-Acylphosphoinosine <=> IMP + Steryl ester

24294. R31952
   Dolichol + 5'-Acylphosphoinosine <=> IMP + Acyldolichol

24295. R32351
   Ethanol + 5'-Acylphosphoinosine <=> IMP + Long-chain-fatty-acyl ethyl ester

24296. R32512
   Retinol + 5'-Acylphosphoinosine <=> IMP + Retinyl ester

24297. R32591
   CDP-glycerol + 5'-Acylphosphoinosine <=> IMP + CDP-acylglycerol

24298. R33335
   Coniferyl alcohol + 5'-Acylphosphoinosine <=> IMP + Coniferyl ester

24299. R33629
   sn-Glycero-3-phosphocholine + 5'-Acylphosphoinosine <=> IMP + 2-Acyl-sn-glycero-3-phosphocholine

24300. R33630
   sn-Glycero-3-phosphocholine + 5'-Acylphosphoinosine <=> IMP + 1-Acyl-sn-glycero-3-phosphocholine

24301. R33683
   1-Acyl-sn-glycerol 3-phosphate + 5'-Acylphosphoinosine <=> IMP + Phosphatidate

24302. R33761
   Tropine + 5'-Acylphosphoinosine <=> IMP + O-Acyltropine

24303. R35491
   sn-Glycero-3-phospho-1-inositol + 5'-Acylphosphoinosine <=> IMP + 1-Acylglycerophosphoinositol

24304. R35534
   sn-Glycero-3-phosphoethanolamine + 5'-Acylphosphoinosine <=> IMP + 1-Acyl-sn-glycero-3-phosphoethanolamine

24305. R35535
   sn-Glycero-3-phosphoethanolamine + 5'-Acylphosphoinosine <=> IMP + 2-Acyl-sn-glycero-3-phosphoethanolamine

24306. R36902
   1-Acylglycerol + 5'-Acylphosphoinosine <=> IMP + Diacylglycerol

24307. R36903
   1-Acylglycerol + 5'-Acylphosphoinosine <=> IMP + 1,3-Diacylglycerol

24308. R37048
   2-Acylglycerol + 5'-Acylphosphoinosine <=> IMP + Diacylglycerol

24309. R37352
   CDP-acylglycerol + 5'-Acylphosphoinosine <=> IMP + CDP-diacylglycerol

24310. R38181
   1-Alkyl-sn-glycerol + 5'-Acylphosphoinosine <=> IMP + 1-Alkyl-2-acylglycerol

24311. R38284
   3beta-Hydroxysteroid + 5'-Acylphosphoinosine <=> IMP + 3beta-Hydroxysteroid ester

24312. R38425
   Phorbol 13-butanoate + 5'-Butyrylphosphoinosine <=> IMP + Phorbol 12,13-dibutanoate

24313. R38539
   5'-Acylphosphoinosine + 1-(1-Alkenyl)-sn-glycerol <=> IMP + 1-Alkenyl-2-acylglycerol

24314. R38543
   5'-Acylphosphoinosine + 1-Acyl-sn-glycero-3-phosphoserine <=> IMP + Phosphatidylserine

24315. R38544
   5'-Acylphosphoinosine + 1-Acyl-sn-glycero-3-phosphoglycerol <=> IMP + Phosphatidylglycerol

24316. R38545
   5'-Acylphosphoinosine + Monolysocardiolipin <=> IMP + Cardiolipin

24317. R38546
   5'-Acylphosphoinosine + 1-Oleoylglycerophosphocholine <=> IMP + Oleoylphosphatidylcholine

24318. R38547
   5'-Acylphosphoinosine + Glycerophosphodiester <=> IMP + Lysophospholipid

24319. R38548
   5'-Acylphosphoinosine + Glycerophosphoglycerol <=> IMP + 1-Acyl-sn-glycero-3-phosphoglycerol

24320. R38549
   5'-Acylphosphoinosine + 1,2-Diacyl-3-beta-D-galactosyl-sn-glycerol <=> IMP + Acyl1-monogalactosyl-diacylglycerol

24321. R38550
   5'-Acylphosphoinosine + 1-Acylglycerophosphoinositol <=> IMP + 1-Phosphatidyl-D-myo-inositol

24322. R19042
   2 NADPH + Oxygen + H+ + 1-Phosphatidyl-D-myo-inositol <=> H2O + 2 NADP+|NADP|Nicotinamideadenine dinucleotide phosphate|beta-Nicotinamideadenine dinucleotide phosphate|TPN|Triphosphopyridinenucleotide| + Carboxylate + 1-Acylglycerophosphoinositol

24323. R19399
   2 NADPH + Oxygen + H+ + 1-Acylglycerophosphoinositol <=> H2O + 2 NADP+|NADP|Nicotinamideadenine dinucleotide phosphate|beta-Nicotinamideadenine dinucleotide phosphate|TPN|Triphosphopyridinenucleotide| + Carboxylate + sn-Glycero-3-phospho-1-inositol

24324. R28054
   CoA|CoenzymeA|CoA-SH| + 1-Acylglycerophosphoinositol <=> Acyl-CoA|Acylcoenzyme A| + sn-Glycero-3-phospho-1-inositol

24325. R28607
   Glutathione + 1-Acylglycerophosphoinositol <=> sn-Glycero-3-phospho-1-inositol + S-Acylglutathione

24326. R28926
   sn-Glycerol 3-phosphate + 1-Acylglycerophosphoinositol <=> 1-Acyl-sn-glycerol 3-phosphate + sn-Glycero-3-phospho-1-inositol

24327. R28927
   sn-Glycerol 3-phosphate + 1-Acylglycerophosphoinositol <=> sn-Glycero-3-phospho-1-inositol + 2-Acyl-sn-glycerol 3-phosphate

24328. R29031
   Glycerone phosphate + 1-Acylglycerophosphoinositol <=> sn-Glycero-3-phospho-1-inositol + Acylglycerone phosphate

24329. R29181
   Choline + 1-Acylglycerophosphoinositol <=> sn-Glycero-3-phospho-1-inositol + Acylcholine

24330. R29378
   Glycerol + 1-Acylglycerophosphoinositol <=> sn-Glycero-3-phospho-1-inositol + 2-Acylglycerol

24331. R29379
   Glycerol + 1-Acylglycerophosphoinositol <=> sn-Glycero-3-phospho-1-inositol + 1-Acylglycerol

24332. R29574
   Methanol + 1-Acylglycerophosphoinositol <=> sn-Glycero-3-phospho-1-inositol + Fatty acid methyl ester

24333. R29941
   Phosphatidylcholine + sn-Glycero-3-phospho-1-inositol <=> 1-Acylglycerophosphoinositol + 1-Acyl-sn-glycero-3-phosphocholine

24334. R28578
   Glutathione + 1-Phosphatidyl-D-myo-inositol <=> S-Acylglutathione + 1-Acylglycerophosphoinositol

24335. R28572
   Glutathione + 1-Acyl-sn-glycerol 3-phosphate <=> sn-Glycerol 3-phosphate + S-Acylglutathione

24336. R28573
   Glutathione + Phospholipid <=> S-Acylglutathione + Lysophospholipid

24337. R28574
   Glutathione + Plasmenylcholine <=> S-Acylglutathione + 1-(1-Alkenyl)-sn-glycero-3-phosphocholine

24338. R28580
   Glutathione + Acyldolichol <=> Dolichol + S-Acylglutathione

24339. R28583
   Glutathione + Retinyl ester <=> Retinol + S-Acylglutathione

24340. R28584
   Glutathione + O-Acyltropine <=> Tropine + S-Acylglutathione

24341. R28586
   Glutathione + Acyl phosphate <=> Orthophosphate + S-Acylglutathione

24342. R28588
   Glutathione + O-Acylcarnitine <=> L-Carnitine + S-Acylglutathione

24343. R28589
   Glutathione + Ester <=> Alcohol + S-Acylglutathione

24344. R28591
   Glutathione + Cholesterol ester <=> Cholesterol + S-Acylglutathione

24345. R17357
   NADPH + Oxygen + H+ + Cholesterol <=> H2O + NADP+|NADP|Nicotinamideadenine dinucleotide phosphate|beta-Nicotinamideadenine dinucleotide phosphate|TPN|Triphosphopyridinenucleotide| + Cholesterol-5beta,6beta-epoxide

24346. R17533
   NADH|DPNH|Reducednicotinamide adenine dinucleotide| + Oxygen + H+ + Cholesterol <=> H2O + NAD+|NAD|Nicotinamideadenine dinucleotide|DPN|Diphosphopyridinenucleotide|Nadide| + Cholesterol-5beta,6beta-epoxide

24347. R16006
   NADH|DPNH|Reducednicotinamide adenine dinucleotide| + Oxygen + H+ + Nigakilactone L <=> H2O + NAD+|NAD|Nicotinamideadenine dinucleotide|DPN|Diphosphopyridinenucleotide|Nadide| + Picrasin F

24348. R13788
   NADPH + Oxygen + H+ + Nigakilactone L <=> H2O + NADP+|NADP|Nicotinamideadenine dinucleotide phosphate|beta-Nicotinamideadenine dinucleotide phosphate|TPN|Triphosphopyridinenucleotide| + Picrasin F

24349. R13792
   NADPH + Oxygen + H+ + Picrasin E <=> H2O + NADP+|NADP|Nicotinamideadenine dinucleotide phosphate|beta-Nicotinamideadenine dinucleotide phosphate|TPN|Triphosphopyridinenucleotide| + Picrasin F

24350. R16010
   NADH|DPNH|Reducednicotinamide adenine dinucleotide| + Oxygen + H+ + Picrasin E <=> H2O + NAD+|NAD|Nicotinamideadenine dinucleotide|DPN|Diphosphopyridinenucleotide|Nadide| + Picrasin F

24351. R20204
   Oxygen + 2 H+ + Nigakilactone L <=> H2O + Picrasin F

24352. R20208
   Oxygen + 2 H+ + Picrasin E <=> H2O + Picrasin F

24353. R16007
   NADH|DPNH|Reducednicotinamide adenine dinucleotide| + Oxygen + H+ + Picrasin B <=> H2O + NAD+|NAD|Nicotinamideadenine dinucleotide|DPN|Diphosphopyridinenucleotide|Nadide| + Picrasin G

24354. R13789
   NADPH + Oxygen + H+ + Picrasin B <=> H2O + NADP+|NADP|Nicotinamideadenine dinucleotide phosphate|beta-Nicotinamideadenine dinucleotide phosphate|TPN|Triphosphopyridinenucleotide| + Picrasin G

24355. R20205
   Oxygen + 2 H+ + Picrasin B <=> H2O + Picrasin G

24356. R9227
   NADP+|NADP|Nicotinamideadenine dinucleotide phosphate|beta-Nicotinamideadenine dinucleotide phosphate|TPN|Triphosphopyridinenucleotide| + N-Hydroxy-amino acid <=> NADPH + H+ + 2-Oxoacid oxime

24357. R19592
   2 NADPH + Oxygen + H+ + 2-Oxoacid oxime <=> H2O + 2 NADP+|NADP|Nicotinamideadenine dinucleotide phosphate|beta-Nicotinamideadenine dinucleotide phosphate|TPN|Triphosphopyridinenucleotide| + HCO3-|Bicarbonate|Hydrogencarbonate|Acidcarbonate| + Aldoxime

24358. R131636
   2-Oxoacid oxime <=> CO2 + Aldoxime

24359. R133374
   Aldoxime <=> H2O + Nitrile

24360. R132898
   Amide <=> H2O + Nitrile

24361. R19114
   2 NADPH + Oxygen + H+ + 6-Phospho-2-dehydro-D-gluconate <=> H2O + 2 NADP+|NADP|Nicotinamideadenine dinucleotide phosphate|beta-Nicotinamideadenine dinucleotide phosphate|TPN|Triphosphopyridinenucleotide| + HCO3-|Bicarbonate|Hydrogencarbonate|Acidcarbonate| + D-Arabinose 5-phosphate

24362. R19138
   2 NADPH + Oxygen + H+ + Maleamate <=> H2O + 2 NADP+|NADP|Nicotinamideadenine dinucleotide phosphate|beta-Nicotinamideadenine dinucleotide phosphate|TPN|Triphosphopyridinenucleotide| + HCO3-|Bicarbonate|Hydrogencarbonate|Acidcarbonate| + Acrylamide

24363. R130360
   H2O + Acrylamide <=> CO2 + Ammonia + Ethylene

24364. R22468
   2 H+ + Vinyl fluoride <=> Fluoride + Ethylene

24365. R24052
   S-Adenosyl-L-methionine|S-Adenosylmethionine|AdoMet|SAM| + Ethylene <=> S-Adenosyl-L-homocysteine|S-Adenosylhomocysteine| + H+ + Propylene

24366. R23804
   S-Adenosyl-L-methionine|S-Adenosylmethionine|AdoMet|SAM| + L-Seryl-tRNA(Ser) <=> S-Adenosyl-L-homocysteine|S-Adenosylhomocysteine| + H+ + L-Threonyl-tRNA(Thr)

24367. R23805
   S-Adenosyl-L-methionine|S-Adenosylmethionine|AdoMet|SAM| + L-Valyl-tRNA(Val) <=> S-Adenosyl-L-homocysteine|S-Adenosylhomocysteine| + H+ + L-Isoleucyl-tRNA(Ile)

24368. R23808
   S-Adenosyl-L-methionine|S-Adenosylmethionine|AdoMet|SAM| + Protein glutamine <=> S-Adenosyl-L-homocysteine|S-Adenosylhomocysteine| + H+ + Protein N5-methyl-L-glutamine

24369. R25675
   S-Adenosyl-L-methionine|S-Adenosylmethionine|AdoMet|SAM| + Protein glutamine <=> S-Adenosyl-L-homocysteine|S-Adenosylhomocysteine| + Protein N5-methyl-L-glutamine

24370. R26251
   5,6,7,8-Tetrahydromethanopterin|H4MPT|Tetrahydromethanopterin| + Protein N5-methyl-L-glutamine <=> Protein glutamine + 5-Methyl-5,6,7,8-tetrahydromethanopterin|5-Methyltetrahydromethanopterin|5-Methyl-H4MPT|

24371. R26609
   L-Homocysteine + Protein N5-methyl-L-glutamine <=> L-Methionine + Protein glutamine

24372. R129974
   H2O + Protein glutamine <=> Amine + N-Acyl-L-glutamine

24373. R42073
   Acyl-CoA|Acylcoenzyme A| + L-Glutamine <=> CoA|CoenzymeA|CoA-SH| + N-Acyl-L-glutamine

24374. R28001
   CoA|CoenzymeA|CoA-SH| + O-Propanoylcarnitine <=> Propanoyl-CoA + L-Carnitine

24375. R18927
   2 NADPH + Oxygen + H+ + Isovalerylcarnitine <=> H2O + 2 NADP+|NADP|Nicotinamideadenine dinucleotide phosphate|beta-Nicotinamideadenine dinucleotide phosphate|TPN|Triphosphopyridinenucleotide| + L-Carnitine + 3-Methylbutanoic acid

24376. R19213
   2 NADPH + Oxygen + H+ + L-Carnitinamide <=> H2O + 2 NADP+|NADP|Nicotinamideadenine dinucleotide phosphate|beta-Nicotinamideadenine dinucleotide phosphate|TPN|Triphosphopyridinenucleotide| + Ammonia + L-Carnitine

24377. R19214
   2 NADPH + Oxygen + H+ + O-Acylcarnitine <=> H2O + 2 NADP+|NADP|Nicotinamideadenine dinucleotide phosphate|beta-Nicotinamideadenine dinucleotide phosphate|TPN|Triphosphopyridinenucleotide| + Carboxylate + L-Carnitine

24378. R19282
   2 NADPH + Oxygen + H+ + L-Octanoylcarnitine <=> H2O + 2 NADP+|NADP|Nicotinamideadenine dinucleotide phosphate|beta-Nicotinamideadenine dinucleotide phosphate|TPN|Triphosphopyridinenucleotide| + L-Carnitine + Octanoic acid

24379. R19301
   2 NADPH + Oxygen + H+ + L-Palmitoylcarnitine <=> H2O + 2 NADP+|NADP|Nicotinamideadenine dinucleotide phosphate|beta-Nicotinamideadenine dinucleotide phosphate|TPN|Triphosphopyridinenucleotide| + Hexadecanoic acid + L-Carnitine

24380. R18184
   2 NADPH + Oxygen + H+ + Chloramphenicol palmitate <=> H2O + 2 NADP+|NADP|Nicotinamideadenine dinucleotide phosphate|beta-Nicotinamideadenine dinucleotide phosphate|TPN|Triphosphopyridinenucleotide| + Hexadecanoic acid + Chloramphenicol

24381. R19252
   2 NADPH + Oxygen + H+ + Retinyl palmitate <=> H2O + 2 NADP+|NADP|Nicotinamideadenine dinucleotide phosphate|beta-Nicotinamideadenine dinucleotide phosphate|TPN|Triphosphopyridinenucleotide| + Hexadecanoic acid + Retinol

24382. R19261
   2 NADPH + Oxygen + H+ + Ecdysone palmitate <=> H2O + 2 NADP+|NADP|Nicotinamideadenine dinucleotide phosphate|beta-Nicotinamideadenine dinucleotide phosphate|TPN|Triphosphopyridinenucleotide| + Hexadecanoic acid + Ecdysone

24383. R19347
   2 NADPH + Oxygen + H+ + O-Palmitoylglycoprotein <=> H2O + 2 NADP+|NADP|Nicotinamideadenine dinucleotide phosphate|beta-Nicotinamideadenine dinucleotide phosphate|TPN|Triphosphopyridinenucleotide| + Hexadecanoic acid + Tropomyosin

24384. R19411
   2 NADPH + Oxygen + H+ + Palmitoylphosphatidylcholine <=> H2O + 2 NADP+|NADP|Nicotinamideadenine dinucleotide phosphate|beta-Nicotinamideadenine dinucleotide phosphate|TPN|Triphosphopyridinenucleotide| + Hexadecanoic acid + 2-Acyl-sn-glycero-3-phosphocholine

24385. R19431
   2 NADPH + Oxygen + H+ + 1-Palmitoylglycerol 3-phosphate <=> H2O + 2 NADP+|NADP|Nicotinamideadenine dinucleotide phosphate|beta-Nicotinamideadenine dinucleotide phosphate|TPN|Triphosphopyridinenucleotide| + sn-Glycerol 3-phosphate + Hexadecanoic acid

24386. R19440
   2 NADPH + Oxygen + H+ + 1-Palmitoylglycerophosphocholine <=> H2O + 2 NADP+|NADP|Nicotinamideadenine dinucleotide phosphate|beta-Nicotinamideadenine dinucleotide phosphate|TPN|Triphosphopyridinenucleotide| + Hexadecanoic acid + sn-Glycero-3-phosphocholine

24387. R19458
   2 NADPH + Oxygen + H+ + alpha,alpha'-Trehalose 6-palmitate <=> H2O + 2 NADP+|NADP|Nicotinamideadenine dinucleotide phosphate|beta-Nicotinamideadenine dinucleotide phosphate|TPN|Triphosphopyridinenucleotide| + Hexadecanoic acid + alpha,alpha-Trehalose

24388. R21313
   Oxygen + 2 H+ + Hexadecanoic acid <=> H2O + 16-Hydroxypalmitate

24389. R20251
   Oxygen + 2 H+ + 16-Hydroxypalmitate <=> H2O + 10,16-Dihydroxyhexadecanoic acid

24390. R21933
   NADH|DPNH|Reducednicotinamide adenine dinucleotide| + H+ + 16-Hydroxypalmitate <=> H2O + NAD+|NAD|Nicotinamideadenine dinucleotide|DPN|Diphosphopyridinenucleotide|Nadide| + Hexadecanoic acid

24391. R21513
   NADH|DPNH|Reducednicotinamide adenine dinucleotide| + Oxygen + H+ + Hexadecanoic acid <=> 2 H2O + NAD+|NAD|Nicotinamideadenine dinucleotide|DPN|Diphosphopyridinenucleotide|Nadide| + (9Z)-Hexadecenoic acid

24392. R16008
   NADH|DPNH|Reducednicotinamide adenine dinucleotide| + Oxygen + H+ + Picrasin D <=> H2O + NAD+|NAD|Nicotinamideadenine dinucleotide|DPN|Diphosphopyridinenucleotide|Nadide| + Picrasin E

24393. R13790
   NADPH + Oxygen + H+ + Picrasin D <=> H2O + NADP+|NADP|Nicotinamideadenine dinucleotide phosphate|beta-Nicotinamideadenine dinucleotide phosphate|TPN|Triphosphopyridinenucleotide| + Picrasin E

24394. R20206
   Oxygen + 2 H+ + Picrasin D <=> H2O + Picrasin E

24395. R9229
   NADP+|NADP|Nicotinamideadenine dinucleotide phosphate|beta-Nicotinamideadenine dinucleotide phosphate|TPN|Triphosphopyridinenucleotide| + Nornicotine <=> NADPH + H+ + Myosmine

24396. R9800
   Oxygen + Nornicotine <=> Hydrogen peroxide|H2O2|Oxydol| + Myosmine

24397. R9663
   Oxygen + 16-Oxosteroid <=> Hydrogen peroxide|H2O2|Oxydol| + 3beta-Hydroxy-5-androsten-16-one

24398. R9666
   Oxygen + cis-4-Hydroxy-L-proline <=> Hydrogen peroxide|H2O2|Oxydol| + L-1-Pyrroline-3-hydroxy-5-carboxylate

24399. R9667
   Oxygen + Sphinganine 1-phosphate <=> Hydrogen peroxide|H2O2|Oxydol| + Sphingosine 1-phosphate

24400. R9679
   Oxygen + 1-Acyl-2-oleoyl-sn-glycero-3-phosphocholine <=> Hydrogen peroxide|H2O2|Oxydol| + 1-Acyl-2-linoleoyl-sn-glycero-3-phosphocholine

24401. R9684
   Oxygen + 3-Oxosteroid <=> Hydrogen peroxide|H2O2|Oxydol| + 3-Oxo-delta5-steroid

24402. R9685
   Oxygen + 3-Oxosteroid <=> Hydrogen peroxide|H2O2|Oxydol| + 3-Oxo-delta4-steroid

24403. R9689
   Oxygen + Eicosanoyl-CoA <=> Hydrogen peroxide|H2O2|Oxydol| + (Z)-Icos-5-enoyl-CoA

24404. R21554
   NADH|DPNH|Reducednicotinamide adenine dinucleotide| + Oxygen + H+ + Eicosanoyl-CoA <=> 2 H2O + NAD+|NAD|Nicotinamideadenine dinucleotide|DPN|Diphosphopyridinenucleotide|Nadide| + (Z)-Icos-5-enoyl-CoA

24405. R16009
   NADH|DPNH|Reducednicotinamide adenine dinucleotide| + Oxygen + H+ + Picrasin D <=> H2O + NAD+|NAD|Nicotinamideadenine dinucleotide|DPN|Diphosphopyridinenucleotide|Nadide| + Nigakilactone L

24406. R13791
   NADPH + Oxygen + H+ + Picrasin D <=> H2O + NADP+|NADP|Nicotinamideadenine dinucleotide phosphate|beta-Nicotinamideadenine dinucleotide phosphate|TPN|Triphosphopyridinenucleotide| + Nigakilactone L

24407. R20207
   Oxygen + 2 H+ + Picrasin D <=> H2O + Nigakilactone L

24408. R9231
   NADP+|NADP|Nicotinamideadenine dinucleotide phosphate|beta-Nicotinamideadenine dinucleotide phosphate|TPN|Triphosphopyridinenucleotide| + Hydrochlorothiazide <=> NADPH + H+ + Chlorothiazide

24409. R9234
   NADP+|NADP|Nicotinamideadenine dinucleotide phosphate|beta-Nicotinamideadenine dinucleotide phosphate|TPN|Triphosphopyridinenucleotide| + Cephaeline <=> NADPH + H+ + Psychotrine

24410. R13171
   NADPH + Oxygen + H+ + Psychotrine <=> H2O + NADP+|NADP|Nicotinamideadenine dinucleotide phosphate|beta-Nicotinamideadenine dinucleotide phosphate|TPN|Triphosphopyridinenucleotide| + Alangicine

24411. R10147
   2 NADPH + 2 H+ + 4-Carboxy-4'-sulfoazobenzene <=> 2 NADP+|NADP|Nicotinamideadenine dinucleotide phosphate|beta-Nicotinamideadenine dinucleotide phosphate|TPN|Triphosphopyridinenucleotide| + 4-Aminobenzoate + 4-Aminobenzenesulfonate

24412. R17690
   NADPH + Oxygen + H+ + 4-Aminobenzenesulfonate <=> NADP+|NADP|Nicotinamideadenine dinucleotide phosphate|beta-Nicotinamideadenine dinucleotide phosphate|TPN|Triphosphopyridinenucleotide| + Ammonia + 4-Sulfocatechol

24413. R17075
   NADPH + Oxygen + H+ + 5-Sulfosalicylate <=> H2O + NADP+|NADP|Nicotinamideadenine dinucleotide phosphate|beta-Nicotinamideadenine dinucleotide phosphate|TPN|Triphosphopyridinenucleotide| + CO2 + 4-Sulfocatechol

24414. R17197
   NADH|DPNH|Reducednicotinamide adenine dinucleotide| + Oxygen + H+ + 5-Sulfosalicylate <=> H2O + NAD+|NAD|Nicotinamideadenine dinucleotide|DPN|Diphosphopyridinenucleotide|Nadide| + CO2 + 4-Sulfocatechol

24415. R16011
   NADH|DPNH|Reducednicotinamide adenine dinucleotide| + Oxygen + H+ + Plantaginin <=> H2O + NAD+|NAD|Nicotinamideadenine dinucleotide|DPN|Diphosphopyridinenucleotide|Nadide| + 6-Hydroxyluteolin 7-glucoside

24416. R13793
   NADPH + Oxygen + H+ + Plantaginin <=> H2O + NADP+|NADP|Nicotinamideadenine dinucleotide phosphate|beta-Nicotinamideadenine dinucleotide phosphate|TPN|Triphosphopyridinenucleotide| + 6-Hydroxyluteolin 7-glucoside

24417. R14739
   H2O + NADP+|NADP|Nicotinamideadenine dinucleotide phosphate|beta-Nicotinamideadenine dinucleotide phosphate|TPN|Triphosphopyridinenucleotide| + 6-Hydroxyluteolin 7-glucoside <=> NADPH + Oxygen + H+ + Luteolin 7-O-beta-D-glucoside

24418. R12684
   NADPH + Oxygen + H+ + Apigenin 7-O-beta-D-glucoside <=> H2O + NADP+|NADP|Nicotinamideadenine dinucleotide phosphate|beta-Nicotinamideadenine dinucleotide phosphate|TPN|Triphosphopyridinenucleotide| + Luteolin 7-O-beta-D-glucoside

24419. R14704
   H2O + NADP+|NADP|Nicotinamideadenine dinucleotide phosphate|beta-Nicotinamideadenine dinucleotide phosphate|TPN|Triphosphopyridinenucleotide| + Quercimeritrin <=> NADPH + Oxygen + H+ + Luteolin 7-O-beta-D-glucoside

24420. R16247
   NADH|DPNH|Reducednicotinamide adenine dinucleotide| + Oxygen + H+ + Luteolin 7-O-beta-D-glucoside <=> H2O + NAD+|NAD|Nicotinamideadenine dinucleotide|DPN|Diphosphopyridinenucleotide|Nadide| + Quercimeritrin

24421. R18850
   2 NADPH + Oxygen + H+ + Quercetin 3-O-rhamnoside 7-O-glucoside <=> H2O + 2 NADP+|NADP|Nicotinamideadenine dinucleotide phosphate|beta-Nicotinamideadenine dinucleotide phosphate|TPN|Triphosphopyridinenucleotide| + L-Rhamnose + Quercimeritrin

24422. R43135
   ADP + Quercimeritrin <=> Quercetin + ADP-glucose

24423. R16389
   NADH|DPNH|Reducednicotinamide adenine dinucleotide| + Oxygen + H+ + Luteolin <=> H2O + NAD+|NAD|Nicotinamideadenine dinucleotide|DPN|Diphosphopyridinenucleotide|Nadide| + Quercetin

24424. R16012
   NADH|DPNH|Reducednicotinamide adenine dinucleotide| + Oxygen + H+ + Resibufogenin <=> H2O + NAD+|NAD|Nicotinamideadenine dinucleotide|DPN|Diphosphopyridinenucleotide|Nadide| + Marinobufagenin

24425. R13691
   NADPH + Oxygen + H+ + Resibufogenin <=> H2O + NADP+|NADP|Nicotinamideadenine dinucleotide phosphate|beta-Nicotinamideadenine dinucleotide phosphate|TPN|Triphosphopyridinenucleotide| + Marinobufagenin

24426. R20209
   Oxygen + 2 H+ + Resibufogenin <=> H2O + Marinobufagenin

24427. R10153
   2 NADPH + 2 H+ + 2,2'-Disulfonyl azobenzene <=> 2 NADP+|NADP|Nicotinamideadenine dinucleotide phosphate|beta-Nicotinamideadenine dinucleotide phosphate|TPN|Triphosphopyridinenucleotide| + 2 2-Aminobenzenesulfonate

24428. R17731
   NADP+|NADP|Nicotinamideadenine dinucleotide phosphate|beta-Nicotinamideadenine dinucleotide phosphate|TPN|Triphosphopyridinenucleotide| + Ammonia + 3-Sulfocatechol <=> NADPH + Oxygen + H+ + 2-Aminobenzenesulfonate

24429. R10178
   NADPH + H+ + Acetohydroxamic acid <=> H2O + NADP+|NADP|Nicotinamideadenine dinucleotide phosphate|beta-Nicotinamideadenine dinucleotide phosphate|TPN|Triphosphopyridinenucleotide| + Acetamide

24430. R10027
   Formamide + FADH2 + Acetamide <=> H2O + FAD + N-Acetyldiamine

24431. R41324
   Acetyl-CoA|Acetylcoenzyme A| + Primary diamine <=> CoA|CoenzymeA|CoA-SH| + N-Acetyldiamine

24432. R28005
   CoA|CoenzymeA|CoA-SH| + Sinapoyltartronate <=> Sinapoyl-CoA + Hydroxymalonate

24433. R27473
   Glyoxylate + Oxalate <=> CO2 + Hydroxymalonate

24434. R28406
   D-Glucose + Sinapoyltartronate <=> 1-O-Sinapoyl-beta-D-glucose + Hydroxymalonate

24435. R19460
   2 NADPH + Oxygen + H+ + 1,2-Bis-O-sinapoyl-beta-D-glucoside <=> H2O + 2 NADP+|NADP|Nicotinamideadenine dinucleotide phosphate|beta-Nicotinamideadenine dinucleotide phosphate|TPN|Triphosphopyridinenucleotide| + Sinapate + 1-O-Sinapoyl-beta-D-glucose

24436. R28078
   CoA|CoenzymeA|CoA-SH| + 1,2-Bis-O-sinapoyl-beta-D-glucoside <=> Sinapoyl-CoA + 1-O-Sinapoyl-beta-D-glucose

24437. R29193
   Choline + 1,2-Bis-O-sinapoyl-beta-D-glucoside <=> Sinapine + 1-O-Sinapoyl-beta-D-glucose

24438. R29891
   (S)-Malate + 1,2-Bis-O-sinapoyl-beta-D-glucoside <=> 1-O-Sinapoyl-beta-D-glucose + Sinapoyl malate

24439. R35409
   1-O-Sinapoyl-beta-D-glucose + Sinapoyltartronate <=> Hydroxymalonate + 1,2-Bis-O-sinapoyl-beta-D-glucoside

24440. R29158
   Choline + Sinapoyltartronate <=> Sinapine + Hydroxymalonate

24441. R29888
   (S)-Malate + Sinapoyltartronate <=> Hydroxymalonate + Sinapoyl malate

24442. R40787
   Succinyl-CoA + Hydroxymalonate <=> CoA|CoenzymeA|CoA-SH| + CO2 + 2-Hydroxy-3-oxoadipate

24443. R28007
   CoA|CoenzymeA|CoA-SH| + L-Octanoylcarnitine <=> L-Carnitine + Octanoyl-CoA

24444. R16718
   NADH|DPNH|Reducednicotinamide adenine dinucleotide| + Oxygen + H+ + Octanoyl-CoA <=> H2O + NAD+|NAD|Nicotinamideadenine dinucleotide|DPN|Diphosphopyridinenucleotide|Nadide| + (S)-3-Hydroxyoctanoyl-CoA

24445. R16013
   NADH|DPNH|Reducednicotinamide adenine dinucleotide| + Oxygen + H+ + Rhamnocitrin <=> H2O + NAD+|NAD|Nicotinamideadenine dinucleotide|DPN|Diphosphopyridinenucleotide|Nadide| + Rhamnetin

24446. R16015
   NADH|DPNH|Reducednicotinamide adenine dinucleotide| + Oxygen + H+ + Sweroside <=> H2O + NAD+|NAD|Nicotinamideadenine dinucleotide|DPN|Diphosphopyridinenucleotide|Nadide| + Swertiamarin

24447. R16016
   NADH|DPNH|Reducednicotinamide adenine dinucleotide| + Oxygen + H+ + Filiformin <=> H2O + NAD+|NAD|Nicotinamideadenine dinucleotide|DPN|Diphosphopyridinenucleotide|Nadide| + Filiforminol

24448. R13767
   NADPH + Oxygen + H+ + Filiformin <=> H2O + NADP+|NADP|Nicotinamideadenine dinucleotide phosphate|beta-Nicotinamideadenine dinucleotide phosphate|TPN|Triphosphopyridinenucleotide| + Filiforminol

24449. R21891
   H2O + NAD+|NAD|Nicotinamideadenine dinucleotide|DPN|Diphosphopyridinenucleotide|Nadide| + Filiformin <=> NADH|DPNH|Reducednicotinamide adenine dinucleotide| + H+ + Filiforminol

24450. R16018
   NADH|DPNH|Reducednicotinamide adenine dinucleotide| + Oxygen + H+ + Oleanolic acid <=> H2O + NAD+|NAD|Nicotinamideadenine dinucleotide|DPN|Diphosphopyridinenucleotide|Nadide| + Sumaresinol

24451. R13764
   NADPH + Oxygen + H+ + Oleanolic acid <=> H2O + NADP+|NADP|Nicotinamideadenine dinucleotide phosphate|beta-Nicotinamideadenine dinucleotide phosphate|TPN|Triphosphopyridinenucleotide| + Sumaresinol

24452. R20212
   Oxygen + 2 H+ + Oleanolic acid <=> H2O + Sumaresinol

24453. R10179
   NADPH + H+ + Hydroxyurea <=> H2O + NADP+|NADP|Nicotinamideadenine dinucleotide phosphate|beta-Nicotinamideadenine dinucleotide phosphate|TPN|Triphosphopyridinenucleotide| + Urea

24454. R10188
   NADPH + H+ + 4-(Hydroxylamino)-N,N-dimethylaniline <=> H2O + NADP+|NADP|Nicotinamideadenine dinucleotide phosphate|beta-Nicotinamideadenine dinucleotide phosphate|TPN|Triphosphopyridinenucleotide| + N,N-Dimethyl-1,4-phenylenediamine

24455. R14740
   H2O + NADP+|NADP|Nicotinamideadenine dinucleotide phosphate|beta-Nicotinamideadenine dinucleotide phosphate|TPN|Triphosphopyridinenucleotide| + 4-(Hydroxylamino)-N,N-dimethylaniline <=> NADPH + Oxygen + H+ + N,N-Dimethyl-1,4-phenylenediamine

24456. R16881
   H2O + NAD+|NAD|Nicotinamideadenine dinucleotide|DPN|Diphosphopyridinenucleotide|Nadide| + 4-(Hydroxylamino)-N,N-dimethylaniline <=> NADH|DPNH|Reducednicotinamide adenine dinucleotide| + Oxygen + H+ + N,N-Dimethyl-1,4-phenylenediamine

24457. R16019
   NADH|DPNH|Reducednicotinamide adenine dinucleotide| + Oxygen + H+ + Oleanolic acid <=> H2O + NAD+|NAD|Nicotinamideadenine dinucleotide|DPN|Diphosphopyridinenucleotide|Nadide| + Echinocystic acid

24458. R16020
   NADH|DPNH|Reducednicotinamide adenine dinucleotide| + Oxygen + H+ + Oleanolic acid <=> H2O + NAD+|NAD|Nicotinamideadenine dinucleotide|DPN|Diphosphopyridinenucleotide|Nadide| + Siaresinol

24459. R13766
   NADPH + Oxygen + H+ + Oleanolic acid <=> H2O + NADP+|NADP|Nicotinamideadenine dinucleotide phosphate|beta-Nicotinamideadenine dinucleotide phosphate|TPN|Triphosphopyridinenucleotide| + Siaresinol

24460. R20214
   Oxygen + 2 H+ + Oleanolic acid <=> H2O + Siaresinol

24461. R10243
   NADPH + H+ + Deoxyguanosine <=> NADP+|NADP|Nicotinamideadenine dinucleotide phosphate|beta-Nicotinamideadenine dinucleotide phosphate|TPN|Triphosphopyridinenucleotide| + Ammonia + Deoxyinosine

24462. R12953
   NADPH + Oxygen + H+ + Didanosine <=> H2O + NADP+|NADP|Nicotinamideadenine dinucleotide phosphate|beta-Nicotinamideadenine dinucleotide phosphate|TPN|Triphosphopyridinenucleotide| + Deoxyinosine

24463. R19815
   Oxygen + 2 H+ + Deoxyinosine <=> H2O + Inosine

24464. R21678
   H2O + Thioredoxin disulfide|Oxidizedthioredoxin|Thioredoxinsulfide| + Deoxyinosine <=> Inosine

24465. R21701
   Inosine + Thioredoxin <=> H2O + Thioredoxin disulfide|Oxidizedthioredoxin|Thioredoxinsulfide| + Deoxyinosine

24466. R21665
   H2O + dATP + Thioredoxin disulfide|Oxidizedthioredoxin|Thioredoxinsulfide| <=> ATP

24467. R21666
   H2O + Thioredoxin disulfide|Oxidizedthioredoxin|Thioredoxinsulfide| + dCTP <=> CTP

24468. R14022
   NADPH + Oxygen + H+ + dCTP <=> H2O + NADP+|NADP|Nicotinamideadenine dinucleotide phosphate|beta-Nicotinamideadenine dinucleotide phosphate|TPN|Triphosphopyridinenucleotide| + CTP

24469. R10244
   NADPH + H+ + dGMP <=> NADP+|NADP|Nicotinamideadenine dinucleotide phosphate|beta-Nicotinamideadenine dinucleotide phosphate|TPN|Triphosphopyridinenucleotide| + Ammonia + 2'-Deoxyinosine 5'-phosphate

24470. R45885
   Orthophosphate + 2'-Deoxyinosine 5'-phosphate <=> Hypoxanthine + 2-Deoxy-D-ribose 1,5-bisphosphate

24471. R43216
   Hypoxanthine + UDP-L-arabinofuranose <=> UDP + Inosine

24472. R60330
   ADP + ITP <=> Inosine + Adenosine 5'-pentaphosphate

24473. R60301
   ADP + trans-Zeatin riboside triphosphate <=> trans-Zeatin riboside + Adenosine 5'-pentaphosphate

24474. R59981
   ATP + trans-Zeatin riboside <=> ADP + trans-Zeatin riboside monophosphate

24475. R45820
   Orthophosphate + trans-Zeatin riboside monophosphate <=> Zeatin + D-Ribose 1,5-bisphosphate

24476. R45822
   Orthophosphate + Dihydrozeatin riboside monophosphate <=> D-Ribose 1,5-bisphosphate + Dihydrozeatin

24477. R45825
   Orthophosphate + 5-Fluorouridine monophosphate <=> D-Ribose 1,5-bisphosphate + 5-FU

24478. R45833
   Orthophosphate + AMP <=> Adenine + D-Ribose 1,5-bisphosphate

24479. R45834
   Orthophosphate + CMP <=> Cytosine + D-Ribose 1,5-bisphosphate

24480. R45835
   Orthophosphate + UMP <=> Uracil + D-Ribose 1,5-bisphosphate

24481. R45836
   Orthophosphate + IMP <=> Hypoxanthine + D-Ribose 1,5-bisphosphate

24482. R45837
   Orthophosphate + GMP <=> Guanine + D-Ribose 1,5-bisphosphate

24483. R45850
   Orthophosphate + Nicotinamide D-ribonucleotide <=> Nicotinamide + D-Ribose 1,5-bisphosphate

24484. R45855
   Orthophosphate + Orotidine 5'-phosphate <=> Orotate + D-Ribose 1,5-bisphosphate

24485. R45856
   Orthophosphate + Nicotinate D-ribonucleotide <=> Nicotinate + D-Ribose 1,5-bisphosphate

24486. R45858
   Orthophosphate + N6-(delta2-Isopentenyl)-adenosine 5'-monophosphate <=> D-Ribose 1,5-bisphosphate + N6-(delta2-Isopentenyl)-adenine

24487. R45860
   Orthophosphate + Pyrimidine 5'-nucleotide <=> Pyrimidine + D-Ribose 1,5-bisphosphate

24488. R45861
   Orthophosphate + Aminoimidazole ribotide <=> D-Ribose 1,5-bisphosphate + 5-Aminoimidazole

24489. R45862
   Orthophosphate + Urate D-ribonucleotide <=> Urate + D-Ribose 1,5-bisphosphate

24490. R45869
   Orthophosphate + 2,4-Dioxotetrahydropyrimidine D-ribonucleotide <=> 5,6-Dihydrouracil + D-Ribose 1,5-bisphosphate

24491. R45874
   Orthophosphate + N-(5-Phospho-D-ribosyl)anthranilate <=> Anthranilate + D-Ribose 1,5-bisphosphate

24492. R45876
   Orthophosphate + 1-(5-Phosphoribosyl)imidazole-4-acetate <=> D-Ribose 1,5-bisphosphate + Imidazole-4-acetate

24493. R45877
   Orthophosphate + 1-(5'-Phosphoribosyl)-5-amino-4-imidazolecarboxamide <=> D-Ribose 1,5-bisphosphate + 5-Amino-4-imidazolecarboxyamide

24494. R45878
   Orthophosphate + 1-(5-Phospho-D-ribosyl)-5-amino-4-imidazolecarboxylate <=> D-Ribose 1,5-bisphosphate + 5-Amino-4-imidazole carboxylate

24495. R46479
   Orthophosphate + 5''-Phosphoribostamycin <=> D-Ribose 1,5-bisphosphate + Neamine

24496. R60039
   ATP + D-Ribose 5-phosphate <=> ADP + D-Ribose 1,5-bisphosphate

24497. R60122
   ATP + alpha-D-Ribose 1-phosphate <=> ADP + D-Ribose 1,5-bisphosphate

24498. R60398
   ATP + alpha-D-Xylose 1-phosphate <=> ADP + D-Ribose 1,5-bisphosphate

24499. R60838
   GTP + D-Ribose 1,5-bisphosphate <=> GDP + 5-Phospho-alpha-D-ribose 1-diphosphate

24500. R45890
   5-Phospho-alpha-D-ribose 1-diphosphate + Zeatin <=> Diphosphate + trans-Zeatin riboside monophosphate

24501. R60466
   ATP + trans-Zeatin riboside monophosphate <=> AMP + trans-Zeatin riboside triphosphate

24502. R45951
   Zeatin + 2'-(5-Triphosphoribosyl)-3'-dephospho-CoA <=> Dephospho-CoA + trans-Zeatin riboside triphosphate

24503. R60410
   Phosphoenolpyruvate + trans-Zeatin riboside diphosphate <=> Pyruvate + trans-Zeatin riboside triphosphate

24504. R60465
   ADP + trans-Zeatin riboside triphosphate <=> ATP + trans-Zeatin riboside diphosphate

24505. R60467
   ADP + trans-Zeatin riboside diphosphate <=> ATP + trans-Zeatin riboside monophosphate

24506. R60586
   ADP + trans-Zeatin riboside triphosphate <=> Adenosine tetraphosphate + trans-Zeatin riboside monophosphate

24507. R60811
   GTP + trans-Zeatin riboside monophosphate <=> GDP + trans-Zeatin riboside diphosphate

24508. R60667
   ATP + trans-Zeatin riboside triphosphate <=> Adenosine tetraphosphate + trans-Zeatin riboside diphosphate

24509. R60699
   Diphosphate + trans-Zeatin riboside triphosphate <=> Polyphosphate + trans-Zeatin riboside diphosphate

24510. R60733
   UDP + trans-Zeatin riboside triphosphate <=> UTP + trans-Zeatin riboside diphosphate

24511. R60758
   AMP + trans-Zeatin riboside triphosphate <=> ADP + trans-Zeatin riboside diphosphate

24512. R60788
   GDP + trans-Zeatin riboside triphosphate <=> GTP + trans-Zeatin riboside diphosphate

24513. R60854
   RNA + trans-Zeatin riboside triphosphate <=> (5')ppPur-mRNA + trans-Zeatin riboside diphosphate

24514. R60883
   CMP + trans-Zeatin riboside triphosphate <=> CDP + trans-Zeatin riboside diphosphate

24515. R43924
   CDP + p-Hydroxybenzyldesulphoglucosinolate <=> CDP-glucose + p-Hydroxyphenylacetothiohydroximate

24516. R14733
   H2O + NADP+|NADP|Nicotinamideadenine dinucleotide phosphate|beta-Nicotinamideadenine dinucleotide phosphate|TPN|Triphosphopyridinenucleotide| + p-Hydroxyphenylacetothiohydroximate <=> NADPH + Oxygen + H+ + Phenylacetothiohydroximate

24517. R16876
   H2O + NAD+|NAD|Nicotinamideadenine dinucleotide|DPN|Diphosphopyridinenucleotide|Nadide| + p-Hydroxyphenylacetothiohydroximate <=> NADH|DPNH|Reducednicotinamide adenine dinucleotide| + Oxygen + H+ + Phenylacetothiohydroximate

24518. R42852
   ADP + Desulfoglucotropeolin <=> ADP-glucose + Phenylacetothiohydroximate

24519. R43561
   GDP-mannose + Phenylacetothiohydroximate <=> GDP + Desulfoglucotropeolin

24520. R14237
   NADPH + Oxygen + H+ + Desulfoglucotropeolin <=> H2O + NADP+|NADP|Nicotinamideadenine dinucleotide phosphate|beta-Nicotinamideadenine dinucleotide phosphate|TPN|Triphosphopyridinenucleotide| + p-Hydroxybenzyldesulphoglucosinolate

24521. R16692
   NADH|DPNH|Reducednicotinamide adenine dinucleotide| + Oxygen + H+ + Desulfoglucotropeolin <=> H2O + NAD+|NAD|Nicotinamideadenine dinucleotide|DPN|Diphosphopyridinenucleotide|Nadide| + p-Hydroxybenzyldesulphoglucosinolate

24522. R43003
   ADP + p-Hydroxybenzyldesulphoglucosinolate <=> ADP-glucose + p-Hydroxyphenylacetothiohydroximate

24523. R43440
   GDP-mannose + p-Hydroxyphenylacetothiohydroximate <=> GDP + p-Hydroxybenzyldesulphoglucosinolate

24524. R44348
   dTDP + p-Hydroxybenzyldesulphoglucosinolate <=> dTDP-glucose + p-Hydroxyphenylacetothiohydroximate

24525. R45505
   di-trans,poly-cis-Undecaprenyl diphosphate + p-Hydroxybenzyldesulphoglucosinolate <=> alpha-D-Galactosyl-diphosphoundecaprenol + p-Hydroxyphenylacetothiohydroximate

24526. R129372
   L-Serine + p-Hydroxyphenylacetothiohydroximate <=> H2O + S-(Hydroxyphenylacetothiohydroximoyl)-L-cysteine

24527. R13771
   NADPH + Oxygen + H+ + S-(Phenylacetothiohydroximoyl)-L-cysteine <=> H2O + NADP+|NADP|Nicotinamideadenine dinucleotide phosphate|beta-Nicotinamideadenine dinucleotide phosphate|TPN|Triphosphopyridinenucleotide| + S-(Hydroxyphenylacetothiohydroximoyl)-L-cysteine

24528. R16024
   NADH|DPNH|Reducednicotinamide adenine dinucleotide| + Oxygen + H+ + S-(Phenylacetothiohydroximoyl)-L-cysteine <=> H2O + NAD+|NAD|Nicotinamideadenine dinucleotide|DPN|Diphosphopyridinenucleotide|Nadide| + S-(Hydroxyphenylacetothiohydroximoyl)-L-cysteine

24529. R132941
   Indole + S-(Hydroxyphenylacetothiohydroximoyl)-L-cysteine <=> L-Tryptophan + p-Hydroxyphenylacetothiohydroximate

24530. R129373
   D-Glucose + p-Hydroxyphenylacetothiohydroximate <=> H2O + p-Hydroxybenzyldesulphoglucosinolate

24531. R114028
   AMP + Sinalbin <=> Adenylyl sulfate + p-Hydroxybenzyldesulphoglucosinolate

24532. R114111
   D-Galactose 6-sulfate + p-Hydroxybenzyldesulphoglucosinolate <=> D-Glucose + Sinalbin

24533. R18903
   2 NADPH + Oxygen + H+ + Pelargonidin 3,7-di-O-beta-D-glucoside <=> H2O + 2 NADP+|NADP|Nicotinamideadenine dinucleotide phosphate|beta-Nicotinamideadenine dinucleotide phosphate|TPN|Triphosphopyridinenucleotide| + D-Glucose + Pelargonidin 3-O-glucoside

24534. R18904
   2 NADPH + Oxygen + H+ + Delphinidin 3,7-di-O-beta-D-glucoside <=> H2O + 2 NADP+|NADP|Nicotinamideadenine dinucleotide phosphate|beta-Nicotinamideadenine dinucleotide phosphate|TPN|Triphosphopyridinenucleotide| + D-Glucose + Delphinidin 3-O-glucoside

24535. R19126
   2 NADPH + Oxygen + H+ + Coniferin <=> H2O + 2 NADP+|NADP|Nicotinamideadenine dinucleotide phosphate|beta-Nicotinamideadenine dinucleotide phosphate|TPN|Triphosphopyridinenucleotide| + D-Glucose + Coniferyl alcohol

24536. R19132
   2 NADPH + Oxygen + H+ + 1-O-Galloyl-beta-D-glucose <=> H2O + 2 NADP+|NADP|Nicotinamideadenine dinucleotide phosphate|beta-Nicotinamideadenine dinucleotide phosphate|TPN|Triphosphopyridinenucleotide| + D-Glucose + Gallate

24537. R19135
   2 NADPH + Oxygen + H+ + Digallate <=> H2O + 2 NADP+|NADP|Nicotinamideadenine dinucleotide phosphate|beta-Nicotinamideadenine dinucleotide phosphate|TPN|Triphosphopyridinenucleotide| + 2 Gallate

24538. R19439
   2 NADPH + Oxygen + H+ + 1-O,6-O-Digalloyl-beta-D-glucose <=> H2O + 2 NADP+|NADP|Nicotinamideadenine dinucleotide phosphate|beta-Nicotinamideadenine dinucleotide phosphate|TPN|Triphosphopyridinenucleotide| + 1-O-Galloyl-beta-D-glucose + Gallate

24539. R28325
   D-Glucose + Gallotannin <=> 1-O-Galloyl-beta-D-glucose + 1-O,6-O-Digalloyl-beta-D-glucose

24540. R28350
   D-Glucose + 4-o-Galloylbergenin <=> 1-O-Galloyl-beta-D-glucose + Bergenin

24541. R28351
   D-Glucose + 11-o-Galloylbergenin <=> 1-O-Galloyl-beta-D-glucose + Bergenin

24542. R28396
   D-Glucose + Digallate <=> 1-O-Galloyl-beta-D-glucose + Gallate

24543. R28426
   D-Glucose + 1,2,3,6-Tetrakis-O-galloyl-beta-D-glucose <=> 1-O-Galloyl-beta-D-glucose + Gallotannin